AGORA 1.03 Bacteroides xylanisolvens SD CC 1b: Terpenoid backbone biosynthesis
Organism: Bacteroides xylanisolvens SD CC 1b
10 reactions and 8 genes.

1. 1-deoxy-D-xylulose 5-phosphate synthase, EC 2.2.1.7
   Glyceraldehyde 3-phosphate + proton + pyruvate -> carbon dioxide + 1-deoxy-D-xylulose 5-phosphate  (cytosol)
   Genes: 702447.3.peg.2375 or 702447.3.peg.4117

2. 1-deoxy-D-xylulose reductoisomerase, reversible
   1-deoxy-D-xylulose 5-phosphate + proton + Nicotinamide adenine dinucleotide phosphate - reduced <-> 2-C-methyl-D-erythritol 4-phosphate + Nicotinamide adenine dinucleotide phosphate  (cytosol)
   Genes: 702447.3.peg.3297

3. 2-C-methyl-D-erythritol 4-phosphate cytidylyltransferase, EC 2.7.7.60
   2-C-methyl-D-erythritol 4-phosphate + CTP + proton -> 4-(cytidine 5-diphospho)-2-C-methyl-D-erythritol + Diphosphate  (cytosol)
   Genes: 702447.3.peg.1028

4. 4-(cytidine 5-diphospho)-2-C-methyl-D-erythritol kinase, EC 2.7.1.148
   4-(cytidine 5-diphospho)-2-C-methyl-D-erythritol + ATP -> 2-phospho-4-(cytidine 5-diphospho)-2-C-methyl-D-erythritol + ADP + proton  (cytosol)
   Genes: 702447.3.peg.761

5. 2-C-methyl-D-erythritol 2,4-cyclodiphosphate synthase, EC 4.6.1.12
   2-phospho-4-(cytidine 5-diphospho)-2-C-methyl-D-erythritol -> 2-C-methyl-D-erythritol 2,4-cyclodiphosphate + CMP  (cytosol)
   Genes: 702447.3.peg.1000

6. 2C-methyl-D-erythritol 2,4 cyclodiphosphate dehydratase
   2-C-methyl-D-erythritol 2,4-cyclodiphosphate + Nicotinamide adenine dinucleotide - reduced -> 1-hydroxy-2-methyl-2-(E)-butenyl 4-diphosphate + Water + Nicotinamide adenine dinucleotide  (cytosol)
   Genes: 702447.3.peg.3904

7. 1-hydroxy-2-methyl-2-(E)-butenyl 4-diphosphate reductase (dmpp), EC 1.17.1.2
   1-hydroxy-2-methyl-2-(E)-butenyl 4-diphosphate + proton + Nicotinamide adenine dinucleotide - reduced -> Dimethylallyl diphosphate + Water + Nicotinamide adenine dinucleotide  (cytosol)
   Genes: 702447.3.peg.3856

8. 4-hydroxy-3-methylbut-2-enyl diphosphate reductase (NADP), reversible
   1-hydroxy-2-methyl-2-(E)-butenyl 4-diphosphate + proton + Nicotinamide adenine dinucleotide phosphate - reduced <-> Dimethylallyl diphosphate + Water + Nicotinamide adenine dinucleotide phosphate  (cytosol)
   Genes: 702447.3.peg.3856

9. 1-hydroxy-2-methyl-2-(E)-butenyl 4-diphosphate reductase (ipdp), EC 1.17.1.2
   1-hydroxy-2-methyl-2-(E)-butenyl 4-diphosphate + proton + Nicotinamide adenine dinucleotide - reduced -> Water + Isopentenyl diphosphate + Nicotinamide adenine dinucleotide  (cytosol)
   Genes: 702447.3.peg.3856

10. isopentenyl-diphosphateNAD(P)+ oxidoreductase
   1-hydroxy-2-methyl-2-(E)-butenyl 4-diphosphate + proton + Nicotinamide adenine dinucleotide phosphate - reduced -> Water + Isopentenyl diphosphate + Nicotinamide adenine dinucleotide phosphate  (cytosol)
   Genes: 702447.3.peg.3856

Genes: 702447.3.peg.761, 702447.3.peg.3856, 702447.3.peg.3297, 702447.3.peg.2375, 702447.3.peg.4117, 702447.3.peg.3904, 702447.3.peg.1000, 702447.3.peg.1028